Cardiolipin Biosynthesis CL(22:5(4Z,7Z,10Z,13Z,16Z)/22:5(7Z,10Z,13Z,16Z,19Z)/18:4(6Z,9Z,12Z,15Z)/14:0) (SMP0255250)

Organism: Homo sapiens
Category: Metabolite Pathway / Metabolic

Description
Cardiolipin (CL) is an important component of the inner mitochondrial membrane where it constitutes about 20% of the total lipid composition. It is essential for the optimal function of numerous enzymes that are involved in mitochondrial energy metabolism (Wikipedia). Cardiolipin biosynthesis occurs mainly in the mitochondria, but there also exists an alternative synthesis route for CDP-diacylglycerol that takes place in the endoplasmic reticulum. This second route may supplement this pathway. All membrane-localized enzymes are coloured dark green in the image. First, dihydroxyacetone phosphate (or glycerone phosphate) from glycolysis is used by the cytosolic enzyme glycerol-3-phosphate dehydrogenase [NAD(+)] to synthesize sn-glycerol 3-phosphate. Second, the mitochondrial outer membrane enzyme glycerol-3-phosphate acyltransferase esterifies an acyl-group to the sn-1 position of sn-glycerol 3-phosphate to form 1-acyl-sn-glycerol 3-phosphate (lysophosphatidic acid or LPA). Third, the enzyme 1-acyl-sn-glycerol-3-phosphate acyltransferase converts LPA into phosphatidic acid (PA or 1,2-diacyl-sn-glycerol 3-phosphate) by esterifying an acyl-group to the sn-2 position of the glycerol backbone. PA is then transferred to the inner mitochondrial membrane to continue cardiolipin synthesis. Fourth, magnesium-dependent phosphatidate cytidylyltransferase catalyzes the conversion of PA into CDP-diacylglycerol. Fifth, CDP-diacylglycerol--glycerol-3-phosphate 3-phosphatidyltransferase synthesizes phosphatidylglycerophosphate (PGP). Sixth, phosphatidylglycerophosphatase and protein-tyrosine phosphatase dephosphorylates PGP to form phosphatidylglycerol (PG). Last, cardiolipin synthase catalyzes the synthesis of cardiolipin by transferring a phosphatidyl group from a second CDP-diacylglycerol to PG. It requires a divalent metal cation cofactor.

References
PMID 16678169, PMID 21173190, PMID 22409430, PMID 18238778, PMID 16460752, PMID 24549054, PMID 7772607, PMID 14702039, PMID 17974005